Glycolysis / Gluconeogenesis in Lacticaseibacillus rhamnosus
Subsystem of Lactobacillus rhamnosus L31 (Tjmoutinho/Lactobacillus), a genome-scale metabolic model of Lacticaseibacillus rhamnosus. It holds 23 reactions and 32 genes.
The model file names no subsystems; reactions are grouped by the subsystem or pathway that their identifiers have in BiGG, VMH, KEGG or MetaCyc, so a group may be only a fragment of its pathway.

reaction | equation | compartment | EC | gene rule | PMID
ATP:oxaloacetate carboxy-lyase (transphosphorylating;phosphoenolpyruvate-forming) | ATP + Oxaloacetate → ADP + CO2 + Phosphoenolpyruvate | cytosol | 4.1.1.49 | 1390386_._3_._peg_._1022 | -
ITP:oxaloacetate carboxy-lyase (adding ITP; phosphoenolpyruvate-forming) | Oxaloacetate + ITP ⇌ CO2 + Phosphoenolpyruvate + IDP | cytosol | 4.1.1.32 | 1390386_._3_._peg_._823 | -
ATP:pyruvate 2-O-phosphotransferase | ATP + Pyruvate ⇌ ADP + Phosphoenolpyruvate + H+ | cytosol | 2.7.1.40 | 1390386_._3_._peg_._569 | -
2-phospho-D-glycerate hydro-lyase (phosphoenolpyruvate-forming) | 2-Phospho-D-glycerate ⇌ H2O + Phosphoenolpyruvate | cytosol | 4.2.1.11 | 1390386_._3_._peg_._156 | -
Salicin 6-phosphate glucohydrolase | H2O + Salicin-6P → beta-D-Glucose 6-phosphate + Saligenin | cytosol | 3.2.1.86 | (1390386_._3_._peg_._1339 or 1390386_._3_._peg_._2238 or 1390386_._3_._peg_._311) or (1390386_._3_._peg_._1339 or 1390386_._3_._peg_._2238 or 1390386_._3_._peg_._311) | -
beta-D-Glucose 6-phosphate ketol-isomerase | beta-D-Glucose 6-phosphate ⇌ D-fructose-6-phosphate | cytosol | 5.3.1.9 | 1390386_._3_._peg_._333 | -
ATP:beta-D-glucose 6-phosphotransferase | ATP + beta-D-Glucose ⇌ ADP + H+ + beta-D-Glucose 6-phosphate | cytosol | 2.7.1.1, 2.7.1.2 | 1390386_._3_._peg_._855 | -
alpha-D-Glucose 6-phosphate ketol-isomerase | D-glucose-6-phosphate ⇌ beta-D-Glucose 6-phosphate | cytosol | 5.1.3.15, 5.3.1.9 | 1390386_._3_._peg_._333 | -
D-Glyceraldehyde-3-phosphate:NAD+ oxidoreductase(phosphorylating) | NAD + Phosphate + Glyceraldehyde3-phosphate ⇌ NADH + H+ + 1,3-Bisphospho-D-glycerate | cytosol | 1.2.1.12, 1.2.1.59 | 1390386_._3_._peg_._153 | -
ATP:3-phospho-D-glycerate 1-phosphotransferase | ATP + 3-Phosphoglycerate ⇌ ADP + 1,3-Bisphospho-D-glycerate | cytosol | 2.7.2.3 | 1390386_._3_._peg_._154 | -
3-phospho-D-glycerate 1,2-phosphomutase | H+ + 1,3-Bisphospho-D-glycerate ⇌ DPG | cytosol | 5.4.2.1, 5.4.2.4 | 1390386_._3_._peg_._138 | -
GTP:oxaloacetate carboxy-lyase (adding GTP;phosphoenolpyruvate-forming) | Oxaloacetate + GTP → CO2 + GDP + Phosphoenolpyruvate | cytosol | 4.1.1.32 | 1390386_._3_._peg_._823 | -
(S)-Lactate:NAD+ oxidoreductase | NAD + L-Lactate ⇌ NADH + Pyruvate + H+ | cytosol | 1.1.1.27 | (1390386_._3_._peg_._1673 or 1390386_._3_._peg_._1744 or 1390386_._3_._peg_._2645 or 1390386_._3_._peg_._517) or (1390386_._3_._peg_._1673 or 1390386_._3_._peg_._1744 or 1390386_._3_._peg_._2645 or 1390386_._3_._peg_._517) | -
pyruvate:thiamin diphosphate acetaldehydetransferase (decarboxylating) | Pyruvate + TPP + H+ → CO2 + 2-Hydroxyethyl-ThPP | cytosol | 1.2.4.1, 2.2.1.6, 4.1.1.1 | 1390386_._3_._peg_._1039 or (1390386_._3_._peg_._513 and 1390386_._3_._peg_._514) | -
2-(alpha-Hydroxyethyl)thiamine diphosphate:lipoamide | Lipoamide + 2-Hydroxyethyl-ThPP ⇌ TPP + S-Acetyldihydrolipoamide | cytosol | 1.2.4.1 | 1390386_._3_._peg_._513 and 1390386_._3_._peg_._514 | -
acetyl-CoA:enzyme N6-(dihydrolipoyl)lysine S-acetyltransferase | Acetyl-CoA + Dihydrolipoamide ⇌ CoA + S-Acetyldihydrolipoamide | cytosol | 2.3.1.12 | 1390386_._3_._peg_._515 | -
D-glyceraldehyde-3-phosphate aldose-ketose-isomerase | Glyceraldehyde3-phosphate ⇌ Glycerone-phosphate | cytosol | 5.3.1.1 | 1390386_._3_._peg_._2335 or (1390386_._3_._peg_._155 or 1390386_._3_._peg_._1853) | -
D-Glucose-1-phosphate:D-glucose-1-phosphate 6-phosphotransferase | 2 H+ + 2 Glucose-1-phosphate ⇌ D-Glucose + alpha-D-glucose-1,6-biphosphate | cytosol | 2.7.1.41 | 1390386_._3_._peg_._1847 or 1390386_._3_._peg_._2130 | -
D-glucose 1-epimerase | D-Glucose ⇌ beta-D-Glucose | cytosol | 5.1.3.3 | 1390386_._3_._peg_._2692 or 1390386_._3_._peg_._990 | -
Arbutin 6-phosphate glucohydrolase | H2O + Arbutin-6P → Quinol + beta-D-Glucose 6-phosphate | cytosol | 3.2.1.86 | (1390386_._3_._peg_._1339 or 1390386_._3_._peg_._2238 or 1390386_._3_._peg_._311) or (1390386_._3_._peg_._1339 or 1390386_._3_._peg_._2238 or 1390386_._3_._peg_._311) | -
2-Phospho-D-glycerate 2,3-phosphomutase | 2-Phospho-D-glycerate ⇌ 3-Phosphoglycerate | cytosol | 5.4.2.1, 5.4.2.11, 5.4.2.12 | 1390386_._3_._peg_._1296 or 1390386_._3_._peg_._1497 | -
Ethanol:NAD+ oxidoreductase | NAD + Ethanol ⇌ NADH + H+ + Acetaldehyde | cytosol | 1.1.1.1, 1.1.1.71 | (1390386_._3_._peg_._1828 or 1390386_._3_._peg_._2785) or (1390386_._3_._peg_._1828 or 1390386_._3_._peg_._2785) | -
alpha-D-Glucose 1-phosphate 1,6-phosphomutase | Glucose-1-phosphate ⇌ D-glucose-6-phosphate | cytosol | 5.4.2.2, 5.4.2.5 | 1390386_._3_._peg_._166 | -

Genes: 1390386_._3_._peg_._1022, 1390386_._3_._peg_._513, 1390386_._3_._peg_._514, 1390386_._3_._peg_._823, 1390386_._3_._peg_._569, 1390386_._3_._peg_._1339, 1390386_._3_._peg_._2238, 1390386_._3_._peg_._311, 1390386_._3_._peg_._153, 1390386_._3_._peg_._333, 1390386_._3_._peg_._1673, 1390386_._3_._peg_._1744, 1390386_._3_._peg_._2645, 1390386_._3_._peg_._517, 1390386_._3_._peg_._2335, 1390386_._3_._peg_._155, 1390386_._3_._peg_._1853, 1390386_._3_._peg_._515, 1390386_._3_._peg_._855, 1390386_._3_._peg_._1847, 1390386_._3_._peg_._2130, 1390386_._3_._peg_._154, 1390386_._3_._peg_._1296, 1390386_._3_._peg_._1497, 1390386_._3_._peg_._1828, 1390386_._3_._peg_._2785, 1390386_._3_._peg_._1039, 1390386_._3_._peg_._156, 1390386_._3_._peg_._138, 1390386_._3_._peg_._166, 1390386_._3_._peg_._2692, 1390386_._3_._peg_._990